One subsystem of Path2Models BMID000000141164, a genome-scale metabolic model of Francisella tularensis subsp. tularensis (strain FSC 198): 1 reaction and 1 gene.
The model assigns no subsystems; reactions are grouped by the KEGG pathway of their KEGG reaction, so a group may be only a fragment of its pathway. Arrows are two-way because the pipeline did not curate directions.

reaction | equation | compartment | EC | gene rule | PMID
delta2-isopentenyl-diphosphate:tRNA isopentenyltransferase | Dimethylallyl diphosphate + polynucleotide <-> diphosphate(3-) + tRNA containing 6-isopentenyladenosine | intracellular | 2.5.1.75, 2.5.1.8 | FTF0629 | -

Subsystem: Zeatin biosynthesis